Protein export - Aureimonas sp. AU20
KEGG pathway aua03060
Organism: Aureimonas sp. AU20 (Prokaryotes > Bacteria > Alphaproteobacteria > Aureimonas)
Projected from a reference pathway through KEGG orthologs, so not all of it need apply to this organism.
Class: Genetic Information Processing > Folding, sorting and degradation

The protein export is the active transport of proteins from the cytoplasm to the exterior of the cell, or to the periplasmic compartment in Gram-negative bacteria. The sec dependent pathway is the general protein export system that transports newly synthesized proteins into or across the cell membrane. The translocation channel is formed from a conserved trimeric membrane protein complex, called the Sec61/SecY complex. The twin-arginine translocation (Tat) pathway is another protein transport system that transports folded proteins in bacteria, archaea, and chloroplasts. Many Tat systems comprise three functionally different membrane proteins, TatA, TatB, and TatC, but TatA and TatE seem to have overlapping functions, with TatA having by far the more important role.

Genes:
- secY (M673_13550): preprotein translocase subunit SecY [K03076]
- M673_13720: preprotein translocase subunit SecE [K03073]
- M673_11230: hypothetical protein [K03075]
- M673_11895: hypothetical protein [K12257]
- M673_11900: membrane protein [K03210]
- M673_06175: hypothetical protein [K03217]
- M673_16565: preprotein translocase subunit SecA [K03070; EC 7.4.2.8]
- M673_02100: hypothetical protein [K03071]
- M673_04790: Ffh, signal recognition particle protein [K03106; EC 3.6.5.4]
- M673_01505: hypothetical protein [K03110]
- M673_11940: hypothetical protein [K03116]
- M673_11935: hypothetical protein [K03117]
- M673_11930: preprotein translocase subunit TatC [K03118]
- M673_13335: signal peptidase [K03100; EC 3.4.21.89]
- M673_01120: hypothetical protein [K03101; EC 3.4.23.36]
